Biosynthesis of secondary metabolites - Streptomyces hundungensis (part 1 of 3)
KEGG pathway shun01110
Organism: Streptomyces hundungensis (Prokaryotes > Bacteria > Actinomycetota > Streptomyces)
The steps and any description are KEGG's general ones. This genome's genes are matched to them by orthology.
Class: Pathway map

## Type II polyketide backbone biosynthesis, acyl-CoA + malonyl-CoA => polyketide (module M00778, complete in this genome)
1. Malonyl-CoA <=> 3,5,7,9,11,13,15-Heptaoxo-hexadecanoyl-[acp]. 8 Malonyl-CoA + Acyl-carrier protein <=> 3,5,7,9,11,13,15-Heptaoxo-hexadecanoyl-[acp] + 8 CO2 + 8 CoA (R09258, EC 2.3.1.-). Catalysed by minimal PKS ketosynthase (KS/KS alpha): DWB77_05173; minimal PKS chain-length factor (CLF/KS beta): DWB77_05172; minimal PKS acyl carrier protein: DWB77_05171.
2. 3,5,7,9,11,13,15-Heptaoxo-hexadecanoyl-[acp] <=> 7,9,12-Octaketide intermediate 1 (R09259). Catalysed by minimal PKS ketosynthase (KS/KS alpha): DWB77_05173; minimal PKS chain-length factor (CLF/KS beta): DWB77_05172; minimal PKS acyl carrier protein: DWB77_05171.
3. 7,9,12-Octaketide intermediate 1 <=> 7,9,12-Octaketide intermediate 2. 7,9,12-Octaketide intermediate 1 + NADPH + H+ <=> 7,9,12-Octaketide intermediate 2 + NADP+ (R09262, EC 1.1.1.-). Catalysed by ketoreductase: actIII_2 (DWB77_05169).
4. 7,9,12-Octaketide intermediate 2 <=> 7,9,12-Octaketide intermediate 3. Reaction R09265. No gene is listed for this step.
5. 7,9,12-Octaketide intermediate 3 <=> Octaketide bicyclic intermediate. Reaction R09305. No gene is listed for this step.
6. From the substrate of step 1: Malonamoyl-[acyl-carrier protein] + Malonyl-CoA <=> 18-Carbamoyl-3,5,7,9,11,13,15,17-octaoxooctadecanoyl-[acp]. Malonamoyl-[acyl-carrier protein] + 8 Malonyl-CoA <=> 18-Carbamoyl-3,5,7,9,11,13,15,17-octaoxooctadecanoyl-[acp] + 8 CO2 + 8 CoA (R11516, EC 2.3.1.260). Catalysed by minimal PKS ketosynthase (KS/KS alpha): DWB77_05173; minimal PKS chain-length factor (CLF/KS beta): DWB77_05172; minimal PKS acyl carrier protein: DWB77_05171.
7. 18-Carbamoyl-3,5,7,9,11,13,15,17-octaoxooctadecanoyl-[acp] <=> C-9 Reduced nonaketamide. 18-Carbamoyl-3,5,7,9,11,13,15,17-octaoxooctadecanoyl-[acp] + NADPH + H+ <=> C-9 Reduced nonaketamide + NADP+ (R06642, EC 1.1.1.-). Catalysed by ketoreductase: actIII_2.
8. C-9 Reduced nonaketamide <=> Nonaketamide monocyclic intermediate. Reaction R09187. No gene is listed for this step.
9. Nonaketamide monocyclic intermediate <=> Nonaketamide tricyclic intermediate (R09188). Catalysed by cyclase: kynB (DWB77_05175).
10. From the substrate of step 6: Malonyl-CoA <=> 3,5,7,9,11,13,15,17,19-Nonaoxo-eicosanoyl-[acp]. 10 Malonyl-CoA + Acyl-carrier protein <=> 3,5,7,9,11,13,15,17,19-Nonaoxo-eicosanoyl-[acp] + 10 CO2 + 10 CoA (R06643, EC 2.3.1.235, 2.3.1.-). Catalysed by minimal PKS ketosynthase (KS/KS alpha): DWB77_05173; minimal PKS chain-length factor (CLF/KS beta): DWB77_05172; minimal PKS acyl carrier protein: DWB77_05171.
11. 3,5,7,9,11,13,15,17,19-Nonaoxo-eicosanoyl-[acp] => 7,9,12-Decaketide intermediate 1. Reaction R09260. No gene is listed for this step.
12. 7,9,12-Decaketide intermediate 1 <=> 7,9,12-Decaketide intermediate 2. 7,9,12-Decaketide intermediate 1 + NADPH + H+ <=> 7,9,12-Decaketide intermediate 2 + NADP+ (R09263, EC 1.1.1.-). Catalysed by ketoreductase: actIII_2.
13. 7,9,12-Decaketide intermediate 2 <=> 7,9,12-Decaketide intermediate 3. Reaction R09266. No gene is listed for this step.
14. 7,9,12-Decaketide intermediate 3 <=> Deoxynogalonate (R09325). Catalysed by cyclase: kynB.
15. From the product of step 10: 3,5,7,9,11,13,15,17,19-Nonaoxo-eicosanoyl-[acp] <=> 7,12-Decaketide intermediate 1. 3,5,7,9,11,13,15,17,19-Nonaoxo-eicosanoyl-[acp] <=> 7,12-Decaketide intermediate 1 + H2O (R09268, EC 4.2.1.-). Catalysed by C7-C12 aromatase (ARO/CYC): DWB77_05168.
16. 7,12-Decaketide intermediate 1 <=> Decaketide tricyclic intermediate (R09350). Catalysed by cyclase: kynB.
17. From the product of step 10: 3,5,7,9,11,13,15,17,19-Nonaoxo-eicosanoyl-[acp] <=> 9,14-Decaketide intermediate 1. Reaction R09269. No gene is listed for this step.

## Valine/isoleucine biosynthesis, pyruvate => valine / 2-oxobutanoate => isoleucine (module M00019, complete in this genome)
1. Pyruvate <=> (S)-2-Acetolactate. (S)-2-Acetolactate + CO2 <=> 2 Pyruvate (R00226, EC 2.2.1.6). Catalysed by acetolactate synthase I/II/III large subunit: ilvB1 (DWB77_02386), ilvB_1 (DWB77_04924), ilvB_2 (DWB77_07409); acetolactate synthase I/III small subunit: ilvH (DWB77_02385).
2. (S)-2-Acetolactate <=> 3-Hydroxy-3-methyl-2-oxobutanoic acid (R05071, EC 1.1.1.86). Catalysed by ketol-acid reductoisomerase: ilvC (DWB77_02384).
3. 3-Hydroxy-3-methyl-2-oxobutanoic acid <=> (R)-2,3-Dihydroxy-3-methylbutanoate. (R)-2,3-Dihydroxy-3-methylbutanoate + NADP+ <=> 3-Hydroxy-3-methyl-2-oxobutanoic acid + NADPH + H+ (R04440, EC 1.1.1.86). Catalysed by ketol-acid reductoisomerase: ilvC.
Alternative to steps 2-3: (S)-2-Acetolactate => (R)-2,3-Dihydroxy-3-methylbutanoate. (R)-2,3-Dihydroxy-3-methylbutanoate + NADP+ <=> (S)-2-Acetolactate + NADPH + H+ (R04439, EC 1.1.1.86). Catalysed by ketol-acid reductoisomerase: ilvC.
4. (R)-2,3-Dihydroxy-3-methylbutanoate <=> 3-Methyl-2-oxobutanoic acid. (R)-2,3-Dihydroxy-3-methylbutanoate <=> 3-Methyl-2-oxobutanoic acid + H2O (R04441, EC 4.2.1.9). Catalysed by dihydroxy-acid dehydratase: ilvD (DWB77_03437).
5. 3-Methyl-2-oxobutanoic acid <=> L-Valine. L-Valine + 2-Oxoglutarate <=> 3-Methyl-2-oxobutanoic acid + L-Glutamate (R01214, EC 2.6.1.42). Catalysed by branched-chain amino acid aminotransferase: ilvE_1 (DWB77_02371), ilvE_2 (DWB77_06207).
6. New starting compound: 2-Oxobutanoate <=> (S)-2-Aceto-2-hydroxybutanoate. Pyruvate + 2-Oxobutanoate <=> (S)-2-Aceto-2-hydroxybutanoate + CO2 (R08648, EC 2.2.1.6). Catalysed by acetolactate synthase I/II/III large subunit: ilvB1, ilvB_1, ilvB_2; acetolactate synthase I/III small subunit: ilvH.
7. (S)-2-Aceto-2-hydroxybutanoate <=> (R)-3-Hydroxy-3-methyl-2-oxopentanoate (R05069, EC 1.1.1.86). Catalysed by ketol-acid reductoisomerase: ilvC.
8. (R)-3-Hydroxy-3-methyl-2-oxopentanoate <=> (R)-2,3-Dihydroxy-3-methylpentanoate. (R)-2,3-Dihydroxy-3-methylpentanoate + NADP+ <=> (R)-3-Hydroxy-3-methyl-2-oxopentanoate + NADPH + H+ (R05068, EC 1.1.1.86). Catalysed by ketol-acid reductoisomerase: ilvC.
9. (R)-2,3-Dihydroxy-3-methylpentanoate <=> (S)-3-Methyl-2-oxopentanoic acid. (R)-2,3-Dihydroxy-3-methylpentanoate <=> (S)-3-Methyl-2-oxopentanoic acid + H2O (R05070, EC 4.2.1.9). Catalysed by dihydroxy-acid dehydratase: ilvD.
10. (S)-3-Methyl-2-oxopentanoic acid <=> L-Isoleucine. L-Isoleucine + 2-Oxoglutarate <=> (S)-3-Methyl-2-oxopentanoic acid + L-Glutamate (R02199, EC 2.6.1.42). Catalysed by branched-chain amino acid aminotransferase: ilvE_1, ilvE_2.

## Histidine biosynthesis, PRPP => histidine (module M00026, complete in this genome)
1. 5-Phospho-alpha-D-ribose 1-diphosphate <=> 1-(5-Phospho-D-ribosyl)-ATP. 1-(5-Phospho-D-ribosyl)-ATP + Diphosphate <=> ATP + 5-Phospho-alpha-D-ribose 1-diphosphate (R01071, EC 2.4.2.17). Catalysed by ATP phosphoribosyltransferase: hisG (DWB77_06311).
2. 1-(5-Phospho-D-ribosyl)-ATP <=> Phosphoribosyl-AMP. 1-(5-Phospho-D-ribosyl)-ATP + H2O <=> Phosphoribosyl-AMP + Diphosphate (R04035, EC 3.6.1.31). Catalysed by phosphoribosyl-ATP pyrophosphohydrolase: hisE (DWB77_06310).
3. Phosphoribosyl-AMP <=> 5-(5-Phospho-D-ribosylaminoformimino)-1-(5-phosphoribosyl)-imidazole-4-carboxamide. Phosphoribosyl-AMP + H2O <=> 5-(5-Phospho-D-ribosylaminoformimino)-1-(5-phosphoribosyl)-imidazole-4-carboxamide (R04037, EC 3.5.4.19). Catalysed by phosphoribosyl-AMP cyclohydrolase: hisI (DWB77_05687).
4. 5-(5-Phospho-D-ribosylaminoformimino)-1-(5-phosphoribosyl)-imidazole-4-carboxamide <=> N-(5'-Phospho-D-1'-ribulosylformimino)-5-amino-1-(5''-phospho-D-ribosyl)-4-imidazolecarboxamide (R04640, EC 5.3.1.16). Catalysed by phosphoribosyl isomerase A: priA_1 (DWB77_05681).
5. N-(5'-Phospho-D-1'-ribulosylformimino)-5-amino-1-(5''-phospho-D-ribosyl)-4-imidazolecarboxamide <=> D-erythro-1-(Imidazol-4-yl)glycerol 3-phosphate. N-(5'-Phospho-D-1'-ribulosylformimino)-5-amino-1-(5''-phospho-D-ribosyl)-4-imidazolecarboxamide + L-Glutamine <=> D-erythro-1-(Imidazol-4-yl)glycerol 3-phosphate + 1-(5'-Phosphoribosyl)-5-amino-4-imidazolecarboxamide + L-Glutamate (R04558, EC 4.3.2.10). Catalysed by imidazole glycerol-phosphate synthase subunit HisF: hisF (DWB77_05683); imidazole glycerol-phosphate synthase subunit HisH: hisH (DWB77_05680).
6. D-erythro-1-(Imidazol-4-yl)glycerol 3-phosphate <=> 3-(Imidazol-4-yl)-2-oxopropyl phosphate. D-erythro-1-(Imidazol-4-yl)glycerol 3-phosphate <=> 3-(Imidazol-4-yl)-2-oxopropyl phosphate + H2O (R03457, EC 4.2.1.19). Catalysed by imidazoleglycerol-phosphate dehydratase: hisB (DWB77_05678).
7. 3-(Imidazol-4-yl)-2-oxopropyl phosphate <=> L-Histidinol phosphate. L-Histidinol phosphate + 2-Oxoglutarate <=> 3-(Imidazol-4-yl)-2-oxopropyl phosphate + L-Glutamate (R03243, EC 2.6.1.9). Catalysed by histidinol-phosphate aminotransferase: pat (DWB77_03857), hisC (DWB77_05677), DWB77_05861.
8. L-Histidinol phosphate <=> L-Histidinol. L-Histidinol phosphate + H2O <=> L-Histidinol + Orthophosphate (R03013, EC 3.1.3.15). Catalysed by histidinol-phosphatase: hisN (DWB77_02691).
9. L-Histidinol <=> L-Histidinal. L-Histidinol + NAD+ <=> L-Histidinal + NADH + H+ (R03012, EC 1.1.1.23). Catalysed by histidinol dehydrogenase: hisD (DWB77_05676).
10. L-Histidinal <=> L-Histidine. L-Histidinal + H2O + NAD+ <=> L-Histidine + NADH + H+ (R01163, EC 1.1.1.23). Catalysed by histidinol dehydrogenase: hisD.

## Riboflavin biosynthesis, plants and bacteria, GTP => riboflavin/FMN/FAD (module M00125, complete in this genome)
1. GTP <=> 2,5-Diamino-6-(5-phospho-D-ribosylamino)pyrimidin-4(3H)-one. GTP + 4 H2O <=> Formate + 2,5-Diamino-6-(5-phospho-D-ribosylamino)pyrimidin-4(3H)-one + 2 Orthophosphate (R00425, EC 3.5.4.25). Catalysed by 3,4-dihydroxy 2-butanone 4-phosphate synthase / GTP cyclohydrolase II: ribBA (DWB77_06308).
2. 2,5-Diamino-6-(5-phospho-D-ribosylamino)pyrimidin-4(3H)-one <=> 5-Amino-6-(5'-phosphoribosylamino)uracil. 2,5-Diamino-6-(5-phospho-D-ribosylamino)pyrimidin-4(3H)-one + H2O <=> 5-Amino-6-(5'-phosphoribosylamino)uracil + Ammonia (R03459, EC 3.5.4.26). Catalysed by diaminohydroxyphosphoribosylaminopyrimidine deaminase / 5-amino-6-(5-phosphoribosylamino)uracil reductase: ribD (DWB77_06305).
3. 5-Amino-6-(5'-phosphoribosylamino)uracil <=> 5-Amino-6-(5'-phospho-D-ribitylamino)uracil. 5-Amino-6-(5'-phospho-D-ribitylamino)uracil + NADP+ <=> 5-Amino-6-(5'-phosphoribosylamino)uracil + NADPH + H+ (R03458, EC 1.1.1.193). Catalysed by diaminohydroxyphosphoribosylaminopyrimidine deaminase / 5-amino-6-(5-phosphoribosylamino)uracil reductase: ribD.
4. 5-Amino-6-(5'-phospho-D-ribitylamino)uracil <=> 5-Amino-6-(1-D-ribitylamino)uracil. 5-Amino-6-(5'-phospho-D-ribitylamino)uracil + H2O <=> 5-Amino-6-(1-D-ribitylamino)uracil + Orthophosphate (R07280, EC 3.1.3.104). Catalysed by FMN hydrolase / 5-amino-6-(5-phospho-D-ribitylamino)uracil phosphatase: gph_2 (DWB77_01714).
5. New starting compound: D-Ribulose 5-phosphate <=> L-3,4-Dihydroxybutan-2-one 4-phosphate. D-Ribulose 5-phosphate <=> L-3,4-Dihydroxybutan-2-one 4-phosphate + Formate (R07281, EC 4.1.99.12). Catalysed by 3,4-dihydroxy 2-butanone 4-phosphate synthase / GTP cyclohydrolase II: ribBA.
6. 5-Amino-6-(1-D-ribitylamino)uracil + L-3,4-Dihydroxybutan-2-one 4-phosphate <=> 6,7-Dimethyl-8-(D-ribityl)lumazine. 5-Amino-6-(1-D-ribitylamino)uracil + L-3,4-Dihydroxybutan-2-one 4-phosphate <=> 6,7-Dimethyl-8-(D-ribityl)lumazine + 2 H2O + Orthophosphate (R04457, EC 2.5.1.78). Catalysed by 6,7-dimethyl-8-ribityllumazine synthase: ribH (DWB77_06309).
7. 6,7-Dimethyl-8-(D-ribityl)lumazine <=> Riboflavin. 2 6,7-Dimethyl-8-(D-ribityl)lumazine <=> Riboflavin + 5-Amino-6-(1-D-ribitylamino)uracil (R00066, EC 2.5.1.9). Catalysed by riboflavin synthase: ribE (DWB77_06306).
8. Riboflavin <=> FMN. ATP + Riboflavin <=> ADP + FMN (R00549, EC 2.7.1.26). Catalysed by riboflavin kinase / FMN adenylyltransferase: ribF (DWB77_02197).
9. FMN <=> FAD. ATP + FMN <=> Diphosphate + FAD (R00161, EC 2.7.7.2). Catalysed by riboflavin kinase / FMN adenylyltransferase: ribF.

## C5 isoprenoid biosynthesis, non-mevalonate pathway (module M00096, complete in this genome)
1. D-Glyceraldehyde 3-phosphate + Pyruvate <=> 1-Deoxy-D-xylulose 5-phosphate. Pyruvate + D-Glyceraldehyde 3-phosphate <=> 1-Deoxy-D-xylulose 5-phosphate + CO2 (R05636, EC 2.2.1.7). Catalysed by 1-deoxy-D-xylulose-5-phosphate synthase: dxs_1 (DWB77_01401), dxs_2 (DWB77_01853).
2. 1-Deoxy-D-xylulose 5-phosphate <=> 2-C-Methyl-D-erythritol 4-phosphate. 2-C-Methyl-D-erythritol 4-phosphate + NADP+ <=> 1-Deoxy-D-xylulose 5-phosphate + NADPH + H+ (R05688, EC 1.1.1.267). Catalysed by 1-deoxy-D-xylulose-5-phosphate reductoisomerase: dxr (DWB77_02214).
3. 2-C-Methyl-D-erythritol 4-phosphate <=> 4-(Cytidine 5'-diphospho)-2-C-methyl-D-erythritol. 2-C-Methyl-D-erythritol 4-phosphate + CTP <=> 4-(Cytidine 5'-diphospho)-2-C-methyl-D-erythritol + Diphosphate (R05633, EC 2.7.7.60). Catalysed by 2-C-methyl-D-erythritol 4-phosphate cytidylyltransferase: ispD (DWB77_03608).
4. 4-(Cytidine 5'-diphospho)-2-C-methyl-D-erythritol <=> 2-Phospho-4-(cytidine 5'-diphospho)-2-C-methyl-D-erythritol. 4-(Cytidine 5'-diphospho)-2-C-methyl-D-erythritol + ATP <=> 2-Phospho-4-(cytidine 5'-diphospho)-2-C-methyl-D-erythritol + ADP (R05634, EC 2.7.1.148). Catalysed by 4-diphosphocytidyl-2-C-methyl-D-erythritol kinase: ispE (DWB77_04522).
5. 2-Phospho-4-(cytidine 5'-diphospho)-2-C-methyl-D-erythritol <=> 2-C-Methyl-D-erythritol 2,4-cyclodiphosphate. 2-Phospho-4-(cytidine 5'-diphospho)-2-C-methyl-D-erythritol <=> 2-C-Methyl-D-erythritol 2,4-cyclodiphosphate + CMP (R05637, EC 4.6.1.12). Catalysed by 2-C-methyl-D-erythritol 2,4-cyclodiphosphate synthase: ispF (DWB77_03607).
6. 2-C-Methyl-D-erythritol 2,4-cyclodiphosphate <=> 1-Hydroxy-2-methyl-2-butenyl 4-diphosphate. 2-C-Methyl-D-erythritol 2,4-cyclodiphosphate + 2 Reduced ferredoxin <=> 1-Hydroxy-2-methyl-2-butenyl 4-diphosphate + H2O + 2 Oxidized ferredoxin (R08689, EC 1.17.7.1). Catalysed by (E)-4-hydroxy-3-methylbut-2-enyl-diphosphate synthase: ispG (DWB77_02212). Alternatively: 1-Hydroxy-2-methyl-2-butenyl 4-diphosphate + H2O + Oxidized flavodoxin <=> 2-C-Methyl-D-erythritol 2,4-cyclodiphosphate + Reduced flavodoxin (R10859, EC 1.17.7.3). Catalysed by (E)-4-hydroxy-3-methylbut-2-enyl-diphosphate synthase: ispG.
7. 1-Hydroxy-2-methyl-2-butenyl 4-diphosphate <=> Isopentenyl diphosphate. 1-Hydroxy-2-methyl-2-butenyl 4-diphosphate + 2 Reduced ferredoxin + 2 H+ <=> Isopentenyl diphosphate + 2 Oxidized ferredoxin + H2O (R05884, EC 1.17.7.4). Catalysed by 4-hydroxy-3-methylbut-2-en-1-yl diphosphate reductase: ispH1 (DWB77_02895).
8. Isopentenyl diphosphate <=> Dimethylallyl diphosphate (R01123, EC 5.3.3.2). Catalysed by isopentenyl-diphosphate Delta-isomerase: idi (DWB77_01418).

## Siroheme biosynthesis, glutamyl-tRNA => siroheme (module M00846, complete in this genome)
1. L-Glutamyl-tRNA(Glu) <=> (S)-4-Amino-5-oxopentanoate. L-Glutamyl-tRNA(Glu) + NADPH + H+ <=> (S)-4-Amino-5-oxopentanoate + tRNA(Glu) + NADP+ (R04109, EC 1.2.1.70). Catalysed by glutamyl-tRNA reductase: hemA_1 (DWB77_03412).
2. (S)-4-Amino-5-oxopentanoate <=> 5-Aminolevulinate. 5-Aminolevulinate <=> (S)-4-Amino-5-oxopentanoate (R02272, EC 5.4.3.8). Catalysed by glutamate-1-semialdehyde 2,1-aminomutase: hemL_1 (DWB77_00767), hemL_2 (DWB77_03370).
3. 5-Aminolevulinate <=> Porphobilinogen. 2 5-Aminolevulinate <=> Porphobilinogen + 2 H2O (R00036, EC 4.2.1.24). Catalysed by porphobilinogen synthase: hemB_1 (DWB77_00055), hemB_2 (DWB77_03408), hemB_3 (DWB77_07540).
4. Porphobilinogen <=> Hydroxymethylbilane. 4 Porphobilinogen + H2O <=> Hydroxymethylbilane + 4 Ammonia (R00084, EC 2.5.1.61). Catalysed by hydroxymethylbilane synthase: hemC (DWB77_03411).
5. Hydroxymethylbilane <=> Uroporphyrinogen III. Hydroxymethylbilane <=> Uroporphyrinogen III + H2O (R03165, EC 4.2.1.75). Catalysed by uroporphyrinogen-III synthase: DWB77_04739; uroporphyrinogen III methyltransferase / synthase: nasF (DWB77_03410).
6. Uroporphyrinogen III <=> Precorrin 2. 2 S-Adenosyl-L-methionine + Uroporphyrinogen III <=> 2 S-Adenosyl-L-homocysteine + Precorrin 2 (R03194, EC 2.1.1.107). Catalysed by uroporphyrin-III C-methyltransferase / precorrin-2 dehydrogenase / sirohydrochlorin ferrochelatase: sumT (DWB77_06193); uroporphyrinogen III methyltransferase / synthase: nasF.
7. Precorrin 2 <=> Sirohydrochlorin. Precorrin 2 + NAD+ <=> Sirohydrochlorin + NADH + H+ (R03947, EC 1.3.1.76). Catalysed by uroporphyrin-III C-methyltransferase / precorrin-2 dehydrogenase / sirohydrochlorin ferrochelatase: sumT.
8. Sirohydrochlorin <=> Siroheme. Siroheme + 2 H+ <=> Fe2+ + Sirohydrochlorin (R02864, EC 4.99.1.4). Catalysed by uroporphyrin-III C-methyltransferase / precorrin-2 dehydrogenase / sirohydrochlorin ferrochelatase: sumT.

## Tryptophan biosynthesis, chorismate => tryptophan (module M00023, complete in this genome)
1. Chorismate <=> Anthranilate. Chorismate + Ammonia <=> Anthranilate + Pyruvate + H2O (R00985, EC 4.1.3.27). Catalysed by anthranilate synthase component I: sgcD (DWB77_02828), trpE_2 (DWB77_05688); anthranilate synthase component II: pabA (DWB77_02829). Alternatively: Chorismate + L-Glutamine <=> Anthranilate + Pyruvate + L-Glutamate (R00986, EC 4.1.3.27). Catalysed by anthranilate synthase component I: sgcD, trpE_2; anthranilate synthase component II: pabA.
2. Anthranilate <=> N-(5-Phospho-D-ribosyl)anthranilate. N-(5-Phospho-D-ribosyl)anthranilate + Diphosphate <=> Anthranilate + 5-Phospho-alpha-D-ribose 1-diphosphate (R01073, EC 2.4.2.18). Catalysed by anthranilate phosphoribosyltransferase: trpD_1 (DWB77_02831), trpD_2 (DWB77_03714), trpD_3 (DWB77_05583).
3. N-(5-Phospho-D-ribosyl)anthranilate <=> 1-(2-Carboxyphenylamino)-1-deoxy-D-ribulose 5-phosphate (R03509, EC 5.3.1.24). Catalysed by phosphoribosylanthranilate isomerase: trpF (DWB77_00947); phosphoribosyl isomerase A: priA_1.
4. 1-(2-Carboxyphenylamino)-1-deoxy-D-ribulose 5-phosphate <=> Indoleglycerol phosphate. 1-(2-Carboxyphenylamino)-1-deoxy-D-ribulose 5-phosphate <=> Indoleglycerol phosphate + CO2 + H2O (R03508, EC 4.1.1.48). Catalysed by indole-3-glycerol phosphate synthase: trpC (DWB77_05692).
5. Indoleglycerol phosphate <=> L-Tryptophan. L-Serine + Indoleglycerol phosphate <=> L-Tryptophan + D-Glyceraldehyde 3-phosphate + H2O (R02722, EC 4.2.1.20). Catalysed by tryptophan synthase alpha chain: trpA (DWB77_05694); tryptophan synthase beta chain: trpB (DWB77_05693).

## Threonine biosynthesis, aspartate => homoserine => threonine (module M00018, complete in this genome)
1. L-Aspartate <=> 4-Phospho-L-aspartate. ATP + L-Aspartate <=> ADP + 4-Phospho-L-aspartate (R00480, EC 2.7.2.4). Catalysed by aspartate kinase: ask (DWB77_04172).
2. 4-Phospho-L-aspartate <=> L-Aspartate 4-semialdehyde. L-Aspartate 4-semialdehyde + Orthophosphate + NADP+ <=> 4-Phospho-L-aspartate + NADPH + H+ (R02291, EC 1.2.1.11). Catalysed by aspartate-semialdehyde dehydrogenase: asd_1 (DWB77_04173), asd_2 (DWB77_05050).
3. L-Aspartate 4-semialdehyde <=> L-Homoserine. L-Homoserine + NAD+ <=> L-Aspartate 4-semialdehyde + NADH + H+ (R01773, EC 1.1.1.3). Catalysed by homoserine dehydrogenase: hom (DWB77_02569). Alternatively: L-Homoserine + NADP+ <=> L-Aspartate 4-semialdehyde + NADPH + H+ (R01775, EC 1.1.1.3). Catalysed by homoserine dehydrogenase: hom.
4. L-Homoserine <=> O-Phospho-L-homoserine. ATP + L-Homoserine <=> ADP + O-Phospho-L-homoserine (R01771, EC 2.7.1.39). Catalysed by homoserine kinase: thrB (DWB77_02567).
5. O-Phospho-L-homoserine <=> L-Threonine. O-Phospho-L-homoserine + H2O <=> L-Threonine + Orthophosphate (R01466, EC 4.2.3.1). Catalysed by threonine synthase: thrC_1 (DWB77_02568), thrC_2 (DWB77_03573).

## Ornithine-ammonia cycle (module M00978, complete in this genome)
1. Ammonia <=> L-Glutamine. ATP + L-Glutamate + Ammonia <=> ADP + Orthophosphate + L-Glutamine (R00253, EC 6.3.1.2). Catalysed by glutamine synthetase: glnA_1 (DWB77_05454), glnII (DWB77_05505), glnA_2 (DWB77_05526), ipuC (DWB77_06141), glnA_3 (DWB77_06289).
2. L-Glutamine <=> Carbamoyl phosphate. 2 ATP + L-Glutamine + HCO3- + H2O <=> 2 ADP + Orthophosphate + L-Glutamate + Carbamoyl phosphate (R00575, EC 6.3.5.5). Catalysed by carbamoyl-phosphate synthase large subunit: DWB77_00041, carB (DWB77_06274); carbamoyl-phosphate synthase small subunit: carA (DWB77_06273).
3. Carbamoyl phosphate <=> L-Citrulline. Carbamoyl phosphate + L-Ornithine <=> Orthophosphate + L-Citrulline (R01398, EC 2.1.3.3). Catalysed by ornithine carbamoyltransferase: argF (DWB77_01876).
4. L-Citrulline <=> N-(L-Arginino)succinate. ATP + L-Citrulline + L-Aspartate <=> AMP + Diphosphate + N-(L-Arginino)succinate (R01954, EC 6.3.4.5). Catalysed by argininosuccinate synthase: argG (DWB77_01504).
5. N-(L-Arginino)succinate <=> L-Arginine. N-(L-Arginino)succinate <=> Fumarate + L-Arginine (R01086, EC 4.3.2.1). Catalysed by argininosuccinate lyase: argH (DWB77_06177).
6. L-Arginine <=> CO2 + Ammonia. L-Arginine + 2 H2O <=> L-Ornithine + CO2 + 2 Ammonia (R13308, EC 3.5.3.27). Catalysed by arginine dihydrolase: DWB77_05424.

## Leucine biosynthesis, 2-oxoisovalerate => 2-oxoisocaproate (module M00432, complete in this genome)
1. 3-Methyl-2-oxobutanoic acid + Acetyl-CoA <=> alpha-Isopropylmalate. alpha-Isopropylmalate + CoA <=> Acetyl-CoA + 3-Methyl-2-oxobutanoic acid + H2O (R01213, EC 2.3.3.13). Catalysed by 2-isopropylmalate synthase: leuA_1 (DWB77_00641), leuA_2 (DWB77_01186), leuA_3 (DWB77_01199), cimA (DWB77_02361), leuA_4 (DWB77_05221).
2. alpha-Isopropylmalate <=> (2R,3S)-3-Isopropylmalate. alpha-Isopropylmalate <=> 2-Isopropylmaleate + H2O (R03968, EC 4.2.1.33). Catalysed by 3-isopropylmalate/(R)-2-methylmalate dehydratase large subunit: leuC (DWB77_02330); 3-isopropylmalate/(R)-2-methylmalate dehydratase small subunit: leuD (DWB77_02329). Then: (2R,3S)-3-Isopropylmalate <=> 2-Isopropylmaleate + H2O (R04001, EC 4.2.1.33). Catalysed by 3-isopropylmalate/(R)-2-methylmalate dehydratase large subunit: leuC; 3-isopropylmalate/(R)-2-methylmalate dehydratase small subunit: leuD.
3. (2R,3S)-3-Isopropylmalate => 4-Methyl-2-oxopentanoate. (2R,3S)-3-Isopropylmalate + NAD+ <=> (2S)-2-Isopropyl-3-oxosuccinate + NADH + H+ (R04426, EC 1.1.1.85). Catalysed by 3-isopropylmalate dehydrogenase: leuB (DWB77_02372). Then: 4-Methyl-2-oxopentanoate + CO2 <=> (2S)-2-Isopropyl-3-oxosuccinate (R01652). Non-enzymatic.

## C10-C20 isoprenoid biosynthesis, bacteria (module M00364, complete in this genome)
1. Dimethylallyl diphosphate + Isopentenyl diphosphate <=> Geranyl diphosphate. Dimethylallyl diphosphate + Isopentenyl diphosphate <=> Diphosphate + Geranyl diphosphate (R01658, EC 2.5.1.1). Catalysed by geranylgeranyl diphosphate synthase, type I: DWB77_01405, DWB77_01503, DWB77_02633, DWB77_06912, sdsA (DWB77_07011).
2. Geranyl diphosphate + Isopentenyl diphosphate <=> trans,trans-Farnesyl diphosphate. Geranyl diphosphate + Isopentenyl diphosphate <=> Diphosphate + trans,trans-Farnesyl diphosphate (R02003, EC 2.5.1.10). Catalysed by geranylgeranyl diphosphate synthase, type I: DWB77_01405, DWB77_01503, DWB77_02633, DWB77_06912, sdsA.
3. trans,trans-Farnesyl diphosphate + Isopentenyl diphosphate <=> Geranylgeranyl diphosphate. trans,trans-Farnesyl diphosphate + Isopentenyl diphosphate <=> Diphosphate + Geranylgeranyl diphosphate (R02061, EC 2.5.1.29). Catalysed by geranylgeranyl diphosphate synthase, type I: DWB77_01405, DWB77_01503, DWB77_02633, DWB77_06912, sdsA.

## Heme biosynthesis, plants and bacteria, glutamate => heme (module M00121, partly present)
1. L-Glutamate <=> L-Glutamyl-tRNA(Glu). tRNA(Glu) + L-Glutamate + ATP <=> L-Glutamyl-tRNA(Glu) + Diphosphate + AMP (R05578, EC 6.1.1.17). Catalysed by glutamyl-tRNA synthetase: gltX (DWB77_02339).
2. L-Glutamyl-tRNA(Glu) <=> (S)-4-Amino-5-oxopentanoate. Reaction R04109 (hemA_1), as in step 1 of module M00846.
3. (S)-4-Amino-5-oxopentanoate <=> 5-Aminolevulinate. Reaction R02272 (hemL_1, hemL_2), as in step 2 of module M00846.
4. 5-Aminolevulinate <=> Porphobilinogen. Reaction R00036 (hemB_1, hemB_2, hemB_3), as in step 3 of module M00846.
5. Porphobilinogen <=> Hydroxymethylbilane. Reaction R00084 (hemC), as in step 4 of module M00846.
6. Hydroxymethylbilane <=> Uroporphyrinogen III. Reaction R03165 (DWB77_04739, nasF), as in step 5 of module M00846.
7. Uroporphyrinogen III <=> Coproporphyrinogen III. Uroporphyrinogen III <=> Coproporphyrinogen III + 4 CO2 (R03197, EC 4.1.1.37). Catalysed by uroporphyrinogen decarboxylase: hemE (DWB77_01844).
8. Coproporphyrinogen III <=> Protoporphyrinogen IX. Reaction R03220 or R06895. No gene is listed for this step.
9. Protoporphyrinogen IX <=> Protoporphyrin. Protoporphyrinogen IX + 3 Oxygen <=> Protoporphyrin + 3 Hydrogen peroxide (R03222, EC 1.3.3.4). Catalysed by protoporphyrinogen/coproporphyrinogen III oxidase: hemY_1 (DWB77_01842), hemY_2 (DWB77_02730).
10. Protoporphyrin <=> Heme. Protoporphyrin + Fe2+ <=> Heme + 2 H+ (R00310, EC 4.98.1.1). Catalysed by protoporphyrin/coproporphyrin ferrochelatase: hemH (DWB77_01985).

## Lysine biosynthesis, DAP aminotransferase pathway, aspartate => lysine (module M00527, partly present)
1. L-Aspartate <=> 4-Phospho-L-aspartate. Reaction R00480 (ask), as in step 1 of module M00018.
2. 4-Phospho-L-aspartate <=> L-Aspartate 4-semialdehyde. Reaction R02291 (asd_1, asd_2), as in step 2 of module M00018.
3. L-Aspartate 4-semialdehyde <=> (2S,4S)-4-Hydroxy-2,3,4,5-tetrahydrodipicolinate. L-Aspartate 4-semialdehyde + Pyruvate <=> (2S,4S)-4-Hydroxy-2,3,4,5-tetrahydrodipicolinate + H2O (R10147, EC 4.3.3.7). Catalysed by 4-hydroxy-tetrahydrodipicolinate synthase: dapA_1 (DWB77_02172), dapA_2 (DWB77_05831), DWB77_07136.
4. (2S,4S)-4-Hydroxy-2,3,4,5-tetrahydrodipicolinate <=> 2,3,4,5-Tetrahydrodipicolinate. 2,3,4,5-Tetrahydrodipicolinate + NAD+ + H2O <=> (2S,4S)-4-Hydroxy-2,3,4,5-tetrahydrodipicolinate + NADH + H+ (R04198, EC 1.17.1.8). Catalysed by 4-hydroxy-tetrahydrodipicolinate reductase: dapB (DWB77_02176). Alternatively: 2,3,4,5-Tetrahydrodipicolinate + NADP+ + H2O <=> (2S,4S)-4-Hydroxy-2,3,4,5-tetrahydrodipicolinate + NADPH + H+ (R04199, EC 1.17.1.8). Catalysed by 4-hydroxy-tetrahydrodipicolinate reductase: dapB.
5. 2,3,4,5-Tetrahydrodipicolinate <=> LL-2,6-Diaminoheptanedioate. Reaction R07613. No gene is listed for this step.
6. LL-2,6-Diaminoheptanedioate <=> meso-2,6-Diaminoheptanedioate (R02735, EC 5.1.1.7). Catalysed by diaminopimelate epimerase: dapF (DWB77_02051).
7. meso-2,6-Diaminoheptanedioate <=> L-Lysine. meso-2,6-Diaminoheptanedioate <=> L-Lysine + CO2 (R00451, EC 4.1.1.20). Catalysed by diaminopimelate decarboxylase: lysA_1 (DWB77_02570), btrK (DWB77_02841), lysA_2 (DWB77_04602).

## Pyocyanine biosynthesis, chorismate => pyocyanine (module M00835, partly present)
1. Chorismate <=> 2-Amino-2-deoxyisochorismate. 2-Amino-2-deoxyisochorismate + L-Glutamate <=> Chorismate + L-Glutamine (R08956, EC 2.6.1.86). Catalysed by 2-amino-4-deoxychorismate synthase: phnA (DWB77_04282), trpE_1 (DWB77_05612).
2. 2-Amino-2-deoxyisochorismate <=> (5S,6S)-6-Amino-5-hydroxycyclohexa-1,3-diene-1-carboxylate. 2-Amino-2-deoxyisochorismate + H2O <=> (5S,6S)-6-Amino-5-hydroxycyclohexa-1,3-diene-1-carboxylate + Pyruvate (R11463, EC 3.3.2.15). Catalysed by trans-2,3-dihydro-3-hydroxyanthranilic acid synthase: phzD (DWB77_04281).
3. (5S,6S)-6-Amino-5-hydroxycyclohexa-1,3-diene-1-carboxylate <=> (1R,6S)-6-Amino-5-oxocyclohex-2-ene-1-carboxylate (R09707, EC 5.3.3.17). Catalysed by trans-2,3-dihydro-3-hydroxyanthranilate isomerase: phzF_2 (DWB77_04284).
4. (1R,6S)-6-Amino-5-oxocyclohex-2-ene-1-carboxylate <=> (1R,5aS,6R)-4a-Hydroxy-1,4,4a,5,5a,6,9,10a-octahydrophenazine-1,6-dicarboxylate. 2 (1R,6S)-6-Amino-5-oxocyclohex-2-ene-1-carboxylate <=> (1R,5aS,6R)-4a-Hydroxy-1,4,4a,5,5a,6,9,10a-octahydrophenazine-1,6-dicarboxylate + H2O (R11568). Catalysed by phenazine biosynthesis protein: phzB2 (DWB77_04278).
5. (1R,5aS,6R)-4a-Hydroxy-1,4,4a,5,5a,6,9,10a-octahydrophenazine-1,6-dicarboxylate <=> (1R,6R)-1,4,5,5a,6,9-Hexahydrophenazine-1,6-dicarboxylate. (1R,5aS,6R)-4a-Hydroxy-1,4,4a,5,5a,6,9,10a-octahydrophenazine-1,6-dicarboxylate <=> (1R,6R)-1,4,5,5a,6,9-Hexahydrophenazine-1,6-dicarboxylate + H2O (R11569). Catalysed by phenazine biosynthesis protein: phzB2.
6. (1R,6R)-1,4,5,5a,6,9-Hexahydrophenazine-1,6-dicarboxylate => (1R,10aS)-1,4,10,10a-Tetrahydrophenazine-1-carboxylate. (1R,6R)-1,4,5,5a,6,9-Hexahydrophenazine-1,6-dicarboxylate + Oxygen <=> (1R,10aS)-1,4,10,10a-Tetrahydrophenazine-1-carboxylate + Hydrogen peroxide + CO2 (R11570). Non-enzymatic.
7. (1R,10aS)-1,4,10,10a-Tetrahydrophenazine-1-carboxylate <=> (10aS)-10,10a-Dihydrophenazine-1-carboxylate. (1R,10aS)-1,4,10,10a-Tetrahydrophenazine-1-carboxylate + Oxygen <=> (10aS)-10,10a-Dihydrophenazine-1-carboxylate + Hydrogen peroxide (R11491, EC 1.10.3.16). Catalysed by dihydrophenazinedicarboxylate synthase: phzG (DWB77_04285).
8. (10aS)-10,10a-Dihydrophenazine-1-carboxylate <=> 5,10-Dihydrophenazine-1-carboxylate (R11576). Non-enzymatic.
9. 5,10-Dihydrophenazine-1-carboxylate => Phenazine-1-carboxylate. 5,10-Dihydrophenazine-1-carboxylate + Oxygen <=> Phenazine-1-carboxylate + Hydrogen peroxide (R11577). Non-enzymatic.
10. Phenazine-1-carboxylate <=> 5-Methylphenazine-1-carboxylate. Reaction R11533. No gene is listed for this step.
11. 5-Methylphenazine-1-carboxylate <=> Pyocyanine. 5-Methylphenazine-1-carboxylate + NADH + Oxygen <=> Pyocyanine + NAD+ + CO2 + H2O (R11346, EC 1.14.13.218). Catalysed by 5-methylphenazine-1-carboxylate 1-monooxygenase: xlnD (DWB77_06919).

## Shikimate pathway, phosphoenolpyruvate + erythrose-4P => chorismate (module M00022, partly present)
1. Phosphoenolpyruvate + D-Erythrose 4-phosphate <=> 2-Dehydro-3-deoxy-D-arabino-heptonate 7-phosphate. Phosphoenolpyruvate + D-Erythrose 4-phosphate + H2O <=> 2-Dehydro-3-deoxy-D-arabino-heptonate 7-phosphate + Orthophosphate (R01826, EC 2.5.1.54). Catalysed by 3-deoxy-7-phosphoheptulonate synthase: aroG (DWB77_00728), aroH_1 (DWB77_02827), aroH_2 (DWB77_04279), aroH_3 (DWB77_04983), aroH_4 (DWB77_05614), aroH_6 (DWB77_07151).
2. 2-Dehydro-3-deoxy-D-arabino-heptonate 7-phosphate <=> 3-Dehydroquinate. 2-Dehydro-3-deoxy-D-arabino-heptonate 7-phosphate <=> 3-Dehydroquinate + Orthophosphate (R03083, EC 4.2.3.4). Catalysed by 3-dehydroquinate synthase: aroB (DWB77_06262).
3. 3-Dehydroquinate <=> 3-Dehydroshikimate. 3-Dehydroquinate <=> 3-Dehydroshikimate + H2O (R03084, EC 4.2.1.10). Catalysed by 3-dehydroquinate dehydratase II: aroQ (DWB77_06263).
4. 3-Dehydroshikimate <=> Shikimate. Reaction R02413. No gene is listed for this step.
5. Shikimate <=> Shikimate 3-phosphate. ATP + Shikimate <=> ADP + Shikimate 3-phosphate (R02412, EC 2.7.1.71). Catalysed by shikimate kinase: aroK (DWB77_06261); shikimate kinase / 3-dehydroquinate synthase: aroB.
6. Shikimate 3-phosphate <=> 5-O-(1-Carboxyvinyl)-3-phosphoshikimate. Phosphoenolpyruvate + Shikimate 3-phosphate <=> Orthophosphate + 5-O-(1-Carboxyvinyl)-3-phosphoshikimate (R03460, EC 2.5.1.19). Catalysed by 3-phosphoshikimate 1-carboxyvinyltransferase: aroA (DWB77_02687).
7. 5-O-(1-Carboxyvinyl)-3-phosphoshikimate <=> Chorismate. 5-O-(1-Carboxyvinyl)-3-phosphoshikimate <=> Chorismate + Orthophosphate (R01714, EC 4.2.3.5). Catalysed by chorismate synthase: aroC (DWB77_06260).

## Glyoxylate cycle (module M00012, partly present)
1. Acetyl-CoA + Oxaloacetate <=> Citrate. Citrate + CoA <=> Acetyl-CoA + H2O + Oxaloacetate (R00351, EC 2.3.3.1). Catalysed by citrate synthase: citA_1 (DWB77_02003), citA_2 (DWB77_02004), citA_3 (DWB77_04351), gltA2 (DWB77_04949).
2. Citrate <=> cis-Aconitate. Citrate <=> cis-Aconitate + H2O (R01325, EC 4.2.1.3). Catalysed by aconitate hydratase A / 2-methylisocitrate dehydratase: acnA (DWB77_01863).
3. cis-Aconitate <=> Isocitrate. Isocitrate <=> cis-Aconitate + H2O (R01900, EC 4.2.1.3). Catalysed by aconitate hydratase A / 2-methylisocitrate dehydratase: acnA.
4. Isocitrate <=> Glyoxylate. Reaction R00479. No gene is listed for this step.
5. Acetyl-CoA + Glyoxylate <=> (S)-Malate. (S)-Malate + CoA <=> Acetyl-CoA + H2O + Glyoxylate (R00472, EC 2.3.3.9). Catalysed by malate synthase: aceB (DWB77_01694).
6. (S)-Malate <=> Oxaloacetate. (S)-Malate + NAD+ <=> Oxaloacetate + NADH + H+ (R00342, EC 1.1.1.37). Catalysed by malate dehydrogenase: mdh (DWB77_03097).

## Pantothenate biosynthesis, valine/L-aspartate => pantothenate (module M00119, partly present)
1. L-Valine <=> 3-Methyl-2-oxobutanoic acid. Reaction R01214 (ilvE_1, ilvE_2), as in step 5 of module M00019.
2. 3-Methyl-2-oxobutanoic acid <=> 2-Dehydropantoate. 5,10-Methylenetetrahydrofolate + 3-Methyl-2-oxobutanoic acid + H2O <=> Tetrahydrofolate + 2-Dehydropantoate (R01226, EC 2.1.2.11). Catalysed by 3-methyl-2-oxobutanoate hydroxymethyltransferase: panB (DWB77_05443).
3. 2-Dehydropantoate <=> (R)-Pantoate. Reaction R02472. No gene is listed for this step.
4. New starting compound: L-Aspartate <=> beta-Alanine. L-Aspartate <=> beta-Alanine + CO2 (R00489, EC 4.1.1.11, 4.1.1.15). Catalysed by aspartate 1-decarboxylase: panD_1 (DWB77_00783), panD_2 (DWB77_01333); glutamate decarboxylase: gadB (DWB77_03504).
5. (R)-Pantoate + beta-Alanine <=> Pantothenate. ATP + (R)-Pantoate + beta-Alanine <=> AMP + Diphosphate + Pantothenate (R02473, EC 6.3.2.1). Catalysed by pantoate--beta-alanine ligase: panC (DWB77_03468).

## Trehalose biosynthesis, D-glucose-1P => trehalose (module M00565, partly present)
1. D-Glucose 1-phosphate <=> ADP-glucose. Reaction R00948. No gene is listed for this step.
2. ADP-glucose <=> Amylose. Reaction R02421. No gene is listed for this step.
3. Amylose <=> Starch (R02110, EC 2.4.1.18). Catalysed by 1,4-alpha-glucan branching enzyme: glgB (DWB77_02459).
4. Starch <=> Maltodextrin. Starch + n H2O <=> (n+1) Maltodextrin (R11261, EC 3.2.1.68). Catalysed by isoamylase: glgX_1 (DWB77_00669), glgX_2 (DWB77_01806), glgX_3 (DWB77_02442).
5. Maltodextrin <=> 1-alpha-D-[(1->4)-alpha-D-Glucosyl](n-1)-alpha-D-glucopyranoside (R01824, EC 5.4.99.15). Catalysed by (1->4)-alpha-D-glucan 1-alpha-D-glucosylmutase: treY (DWB77_01808).
6. 1-alpha-D-[(1->4)-alpha-D-Glucosyl](n-1)-alpha-D-glucopyranoside <=> alpha,alpha-Trehalose. 1-alpha-D-[(1->4)-alpha-D-Glucosyl](n-1)-alpha-D-glucopyranoside + H2O <=> alpha,alpha-Trehalose + Maltodextrin (R11256, EC 3.2.1.141). Catalysed by maltooligosyltrehalose trehalohydrolase: treZ (DWB77_01814).

## Phenylalanine biosynthesis, chorismate => phenylpyruvate => phenylalanine (module M00024, partly present)
1. Chorismate <=> Prephenate (R01715, EC 5.4.99.5). Catalysed by chorismate mutase: tyrA_1 (DWB77_05726); chorismate mutase: DWB77_00988, DWB77_03129; chorismate mutase: aroH_5 (DWB77_05969).
2. Prephenate <=> Phenylpyruvate. Prephenate <=> Phenylpyruvate + H2O + CO2 (R01373, EC 4.2.1.51). Catalysed by prephenate dehydratase: pheA (DWB77_03829).
